One subsystem of Pseudomonas aeruginosa PAO1 SEED model (ModelSEED/ProjectNotebooks), a genome-scale metabolic model of Pseudomonas aeruginosa PAO1: 16 reactions and 12 genes.

1. L-Isoleucine:NAD+ oxidoreductase(deaminating), EC 1.4.1.9
   H2O + NAD + L-Isoleucine <-> NADH + NH3 + H+ + 3MOP  (cytosol)
   Genes: peg.3418

2. L-threonine ammonia-lyase, EC 4.3.1.19
   L-Threonine -> NH3 + 2-Oxobutyrate  (cytosol)
   Genes: peg.1327 or peg.332

3. (S)-2-Aceto-2-hydroxybutanoate pyruvate-lyase (carboxylating), EC 2.2.1.6
   2-Oxobutyrate + 2-Hydroxyethyl-ThPP <-> TPP + 2-Aceto-2-hydroxybutanoate  (cytosol)
   Genes: peg.4693 and peg.4694

4. pyruvate:thiamin diphosphate acetaldehydetransferase, EC 1.2.4.1
   Pyruvate + TPP + H+ -> CO2 + 2-Hydroxyethyl-ThPP  (cytosol)
   Genes: (peg.4693 and peg.4694) or peg.5012

5. 2-Acetolactate pyruvate-lyase (carboxylating), EC 2.2.1.6
   TPP + ALCTT <-> Pyruvate + 2-Hydroxyethyl-ThPP  (cytosol)
   Genes: peg.4693 and peg.4694

6. (S)-2-Aceto-2-hydroxybutanoate:NADP+ oxidoreductase (isomerizing), EC 1.1.1.86
   2-Aceto-2-hydroxybutanoate <-> (R)-3-Hydroxy-3-methyl-2-oxopentanoate  (cytosol)
   Genes: peg.4692

7. (R)-2,3-Dihydroxy-3-methylpentanoate:NADP+ oxidoreductase, EC 1.1.1.86
   NADP + 2,3-Dihydroxy-3-methylvalerate <-> NADPH + H+ + (R)-3-Hydroxy-3-methyl-2-oxopentanoate  (cytosol)
   Genes: peg.4692

8. (R)-2,3-Dihydroxy-3-methylbutanoate:NADP+ oxidoreductase, EC 1.1.1.86
   NADP + 2,3-Dihydroxy-isovalerate <-> NADPH + H+ + 2-Oxo-3-hydroxyisovalerate  (cytosol)
   Genes: peg.4692

9. 2-Acetolactate methylmutase, EC 5.4.99.3
   ALCTT <-> 2-Oxo-3-hydroxyisovalerate  (cytosol)
   Genes: peg.4692

10. 2,3-Dihydroxy-3-methylbutanoate hydro-lyase, EC 4.2.1.9
   2,3-Dihydroxy-isovalerate -> H2O + 3-Methyl-2-oxobutanoate  (cytosol)
   Genes: peg.354

11. 3-Carboxy-3-hydroxy-4-methylpentanoate 3-methyl-2-oxobutanoate-lyase, EC 2.3.3.13
   H2O + Acetyl-CoA + 3-Methyl-2-oxobutanoate -> CoA + H+ + 2-Isopropylmalate  (cytosol)
   Genes: peg.3791

12. 2-Isopropylmalate hydro-lyase, EC 4.2.1.33
   2-Isopropylmalate <-> H2O + 2-Isopropylmaleate  (cytosol)
   Genes: peg.3120 and peg.3121

13. 3-Isopropylmalate hydro-lyase, EC 4.2.1.33
   3-Isopropylmalate <-> H2O + 2-Isopropylmaleate  (cytosol)
   Genes: peg.3120 and peg.3121

14. L-Valine:NAD+ oxidoreductase(deaminating), EC 1.4.1.9
   H2O + NAD + L-Valine <-> NADH + NH3 + H+ + 3-Methyl-2-oxobutanoate  (cytosol)
   Genes: peg.3418

15. (R)-2,3-Dihydroxy-3-methylpentanoate hydro-lyase, EC 4.2.1.9
   2,3-Dihydroxy-3-methylvalerate -> H2O + 3MOP  (cytosol)
   Genes: peg.354

16. 3-Isopropylmalate:NAD+ oxidoreductase, EC 1.1.1.85
   NAD + 3-Isopropylmalate <-> NADH + H+ + 2-isopropyl-3-oxosuccinate  (cytosol)
   Genes: peg.3118

Genes: peg.4693, peg.4694, peg.5012, peg.3120, peg.3121, peg.3791, peg.4692, peg.3418, peg.1327, peg.332, peg.354, peg.3118

Subsystem: Branched-Chain Amino Acid Biosynthesis